KBase model GCF_000204255.1: Transport, Inner Membrane
Organism: Chlamydia psittaci 6BC
17 reactions and 7 genes.
The model file names no subsystems; reactions are grouped by the subsystem or pathway that their identifiers have in BiGG, VMH, KEGG or MetaCyc, so a group may be only a fragment of its pathway.

- Phosphoenolpyruvate [cytosol] + GLUM [extracellular space] <-> Pyruvate [cytosol] + D-Glucosamine phosphate [cytosol]. D-glucosamine transport via PEP:Pyr PTS, encoded by ptsP.
- Phosphoenolpyruvate [cytosol] + D-Fructose [extracellular space] <-> Pyruvate [cytosol] + D-fructose-1-phosphate [cytosol]. D-fructose transport via PEP:Pyr PTS, encoded by ptsP.
- Phosphoenolpyruvate [cytosol] + D-Mannitol [extracellular space] <-> Pyruvate [cytosol] + D-mannitol-1-phosphate [cytosol]. mannitol transport via PEP:Pyr PTS, encoded by ptsP.
- Phosphoenolpyruvate [cytosol] + Maltose [extracellular space] <-> Pyruvate [cytosol] + maltose-6-phosphate [cytosol]. maltose transport via PEP:Pyr PTS, encoded by ptsP.
- Phosphoenolpyruvate [cytosol] + Sucrose [extracellular space] <-> Pyruvate [cytosol] + 6-Phosphosucrose [cytosol]. sucrose transport via PEP:Pyr PTS, encoded by ptsP.
- Phosphoenolpyruvate [cytosol] + Dulcose [extracellular space] <-> Pyruvate [cytosol] + Galactitol 1-phosphate [cytosol]. Galactitol transport via PEP:Pyr PTS, encoded by ptsP.
- Phosphoenolpyruvate [cytosol] + N-Acetyl-D-glucosamine [extracellular space] <-> Pyruvate [cytosol] + N-Acetyl-D-glucosamine 6-phosphate [cytosol]. N-Acetyl-D-glucosamine transport via PEP:Pyr PTS, encoded by ptsP.
- Phosphoenolpyruvate [cytosol] + Ursin [extracellular space] <-> Pyruvate [cytosol] + Arbutin-6P [cytosol]. arbutin transport via PEP:Pyr PTS, encoded by ptsP.
- Phosphoenolpyruvate [cytosol] + Sorbitol [extracellular space] <-> Pyruvate [cytosol] + Sorbitol 6-phosphate [cytosol]. D-sorbitol transport via PEP:Pyr PTS, encoded by ptsP.
- Phosphoenolpyruvate [cytosol] + D-Mannose [extracellular space] <-> Pyruvate [cytosol] + D-mannose-6-phosphate [cytosol]. D-mannose transport via PEP:Pyr PTS, encoded by ptsP.
- D-Glucose [extracellular space] + Phosphoenolpyruvate [cytosol] <-> Pyruvate [cytosol] + D-glucose-6-phosphate [cytosol]. D-glucose transport via PEP:Pyr PTS, encoded by ptsP.
- Phosphoenolpyruvate [cytosol] + TRHL [extracellular space] <-> Pyruvate [cytosol] + Trehalose 6-phosphate [cytosol]. trehalose transport via PEP:Pyr PTS, encoded by ptsP.
- L-Glutamate [extracellular space] + Na+ [extracellular space] <-> L-Glutamate [cytosol] + Na+ [cytosol]. Na+/glutamate symport, encoded by G5O_RS07625 and G5O_RS06275.
- L-Arginine [extracellular space] + Ornithine [cytosol] <-> L-Arginine [cytosol] + Ornithine [extracellular space]. arginine/ornithine antiporter, encoded by aaxC.
- H2O [cytosol] + ATP [cytosol] + L-Methionine [extracellular space] -> ADP [cytosol] + Phosphate [cytosol] + L-Methionine [cytosol] + H+ [cytosol]. nonpolar-amino-acid-transporting ATPase (EC 3.6.3.22), encoded by G5O_RS07675 and G5O_RS07670.
- H2O [cytosol] + ATP [cytosol] + D-Methionine [extracellular space] -> ADP [cytosol] + Phosphate [cytosol] + H+ [cytosol] + D-Methionine [cytosol]. D-methionine transport via ABC system (EC 7.4.2.j), encoded by G5O_RS07675 and G5O_RS07670.
- H2O [cytosol] + ATP [cytosol] + L-Glutamine [extracellular space] -> ADP [cytosol] + Phosphate [cytosol] + L-Glutamine [cytosol] + H+ [cytosol]. ATP phosphohydrolase (polar-amino-acid-importing) (EC 3.6.3.21, 7.4.2.1), encoded by G5O_RS05855.

Genes: ptsP, G5O_RS07625, G5O_RS06275, aaxC, G5O_RS07675, G5O_RS07670, G5O_RS05855